One subsystem of Legionella pneumophila subsp. pneumophila str. Philadelphia 1 SEED model (ModelSEED/ProjectNotebooks), a genome-scale metabolic model of Legionella pneumophila subsp. pneumophila str. Philadelphia 1: 6 reactions and 5 genes.

1. ATP:(R)-5-diphosphomevalonate carboxy-lyase (dehydrating), EC 4.1.1.33
   ATP + 5-diphosphomevalonate → ADP + Phosphate + CO2 + Isopentenyldiphosphate  (cytosol)
   Genes: peg.882

2. Isopentenyl-diphosphate delta3-delta2-isomerase, EC 5.3.3.2
   Isopentenyldiphosphate ⇌ DMAPP  (cytosol)
   Genes: peg.893

3. di-trans,poly-cis-Decaprenyl-diphosphate:isopentenyl-diphosphate, EC 2.5.1.31
   7 Isopentenyldiphosphate + trans,trans,cis-Geranylgeranyl diphosphate → 7 PPi + Bactoprenyl diphosphate  (cytosol)
   Genes: peg.2134

4. Farnesyl diphosphate:Isopentenyl diphosphate farnesyl transferase, EC 2.5.1.-
   Isopentenyldiphosphate + Farnesyldiphosphate → PPi + trans,trans,cis-Geranylgeranyl diphosphate  (cytosol)
   Genes: peg.2134

5. (R)-Mevalonate:NADP+ oxidoreductase (CoA acylating), EC 1.1.1.34
   2 NADPH + 2 H+ + HMG-CoA → 2 NADP + CoA + Mevalonic acid  (cytosol)
   Genes: peg.894

6. ATP:(R)-mevalonate 5-phosphotransferase, EC 2.7.1.36
   ATP + Mevalonic acid ⇌ ADP + 5-phosphomevalonate  (cytosol)
   Genes: peg.881

Subsystem: Mevalonate Branch of Isoprenoid Biosynthesis